Pyrimidine metabolism in Arachnia propionica
Subsystem of 1750.7 (emmamglass/ProbioticsAndWomensHealth), a genome-scale metabolic model of Arachnia propionica. It holds 62 reactions and 50 genes.
The model file names no subsystems; reactions are grouped by the subsystem or pathway that their identifiers have in BiGG, VMH, KEGG or MetaCyc, so a group may be only a fragment of its pathway.
Identifiers like brad:BF49_1194 are KEGG genes, often of other species, which seem to stand in for this genome's matching genes.

- 5-Methylcytosine + H2O + H+ <-> Thymine + NH3 in the cytosol. 5-Methylcytosine aminohydrolase (EC 3.5.4.1), encoded by brad:BF49_1194 or sfa:Sfla_2548.
- Phosphate + Thymidine <-> deoxyribose-1-phosphate + Thymine in the cytosol. Thymidine:Phosphate Deoxy-Alpha-D-Ribosyltransferase (EC 2.4.2.2, 2.4.2.4), encoded by ppc:HMPREF9154_3163.
- Phosphate + Deoxyuridine <-> Uracil + deoxyribose-1-phosphate in the cytosol. deoxyuridine:orthophosphate 2-deoxy-D-ribosyltransferase (EC 2.4.2.1, 2.4.2.23, 2.4.2.3), encoded by ppc:HMPREF9154_3163 or ppc:HMPREF9154_1142 or rhs:A3Q41_02558 or ppc:HMPREF9154_2373.
- Uracil + PRPP -> PPi + H+ + UMP in the cytosol. UMP diphosphorylase (EC 2.4.2.9), encoded by ppc:HMPREF9154_2943.
- H2O + UMP -> Uridine + Phosphate in the cytosol. Rxnqt-4150 (EC 3.1.3.5), encoded by ppc:HMPREF9154_1755 or ppc:HMPREF9154_0296 or actn:L083_1198 or bana:BARAN1_0251.
- ITP + Uridine <-> H+ + IDP + UMP in the cytosol. ITP:uridine 5'-phosphotransferase (EC 2.7.1.48), encoded by dva:DAD186_15460.
- ITP + Cytidine <-> CMP + H+ + IDP in the cytosol. ITP:cytidine 5'-phosphotransferase (EC 2.7.1.48), encoded by dva:DAD186_15460.
- ATP + H+ + UMP <-> ADP + UDP in the cytosol. Ump Kinase (EC 2.7.4.14, 2.7.4.22, 2.7.4.4), encoded by ppc:HMPREF9154_1111 or ppc:HMPREF9154_1604.
- Uridine + dUTP <-> H+ + UMP + dUDP in the cytosol. dUTP:uridine 5'-phosphotransferase (EC 2.7.1.48), encoded by dva:DAD186_15460.
- dGTP + Uridine <-> H+ + UMP + dGDP in the cytosol. dGTP:uridine 5'-phosphotransferase (EC 2.7.1.48), encoded by dva:DAD186_15460.
- GTP + Uridine <-> GDP + H+ + UMP in the cytosol. GTP:uridine 5'-phosphotransferase (EC 2.7.1.48), encoded by dva:DAD186_15460.
- UTP + Uridine <-> UDP + H+ + UMP in the cytosol. UTP:uridine 5'-phosphotransferase (EC 2.7.1.48), encoded by dva:DAD186_15460.
- Uridine + dCTP <-> H+ + UMP + dCDP in the cytosol. dCTP:uridine 5'-phosphotransferase (EC 2.7.1.48), encoded by dva:DAD186_15460.
- Uridine + TTP <-> H+ + UMP + dTDP in the cytosol. dTTP:uridine 5'-phosphotransferase (EC 2.7.1.48), encoded by dva:DAD186_15460.
- ATP + Uridine <-> ADP + H+ + UMP in the cytosol. ATP:uridine 5'-phosphotransferase (EC 2.7.1.48), encoded by dva:DAD186_15460.
- dATP + Uridine <-> H+ + UMP + dADP in the cytosol. dATP:uridine 5'-phosphotransferase (EC 2.7.1.48), encoded by dva:DAD186_15460.
- dATP + Cytidine <-> CMP + H+ + dADP in the cytosol. dATP:cytidine 5'-phosphotransferase (EC 2.7.1.48), encoded by dva:DAD186_15460.
- ATP + H+ + dTMP <-> dTDP + ADP in the cytosol. Thymidylate Kinase (EC 2.7.4.12, 2.7.4.13, 2.7.4.9), encoded by dps:DP2809 or ace:Acel_1971 or ppc:HMPREF9154_2696 or sesp:BN6_03330.
- TTP + Cytidine <-> CMP + H+ + dTDP in the cytosol. dTTP:cytidine 5'-phosphotransferase (EC 2.7.1.48), encoded by dva:DAD186_15460.
- CDP + trdrd <-> dCDP + H2O + trdox in the cytosol. 2'-Deoxycytidine diphosphate:oxidized-thioredoxin 2'-oxidoreductase (EC 1.17.4.1), encoded by mkr:MKOR_38700 or ppc:HMPREF9154_1988.
- dCTP + Cytidine <-> CMP + H+ + dCDP in the cytosol. dCTP:cytidine 5'-phosphotransferase (EC 2.7.1.48), encoded by dva:DAD186_15460.
- ATP + H+ + dCMP <-> ADP + dCDP in the cytosol. Cytidylate Kinase (EC 2.7.4.14, 2.7.4.25), encoded by ppc:HMPREF9154_1604.
- trdox + NADPH + H+ <-> trdrd + NADP in the cytosol. Thioredoxin Reductase (Nadph) (EC 1.6.4.5, 1.8.1.9), encoded by ppc:HMPREF9154_3177 or mhad:B586_16720 or tfa:BW733_11380 or pace:A6070_00600.
- UDP + trdrd <-> H2O + dUDP + trdox in the cytosol. 2'-Deoxyuridine 5'-diphosphate:oxidized-thioredoxin (EC 1.17.4.1), encoded by mkr:MKOR_38700 or ppc:HMPREF9154_1988.
- ATP + H+ + dUMP <-> dUDP + ADP in the cytosol. ATP:dUMP phosphotransferase (EC 2.7.4.4, 2.7.4.9), encoded by dps:DP2809 or ace:Acel_1971 or ppc:HMPREF9154_2696 or sesp:BN6_03330.
- dUTP + Cytidine <-> CMP + H+ + dUDP in the cytosol. dUTP:cytidine 5'-phosphotransferase (EC 2.7.1.48), encoded by dva:DAD186_15460.
- dGTP + Cytidine <-> CMP + H+ + dGDP in the cytosol. dGTP:cytidine 5'-phosphotransferase (EC 2.7.1.48), encoded by dva:DAD186_15460.
- H2O + H+ + Cytidine <-> NH3 + Uridine in the cytosol. Cytidine Deaminase (EC 3.5.4.5), encoded by dau:Daud_2046 or ppc:HMPREF9154_1131.
- Phosphate + Uridine <-> Uracil + Ribose 1-phosphate in the cytosol. Uridine:Phosphate Alpha-D-Ribosyltransferase (EC 2.4.2.2, 2.4.2.3), encoded by rhs:A3Q41_02558.
- Orotidylic acid + H+ -> UMP + CO2 in the cytosol. ODCase (EC 4.1.1.23), encoded by ppc:HMPREF9154_1622.
- UppppU + H2O -> UTP + H+ + UMP in the cytosol. P1,P4-Bis(5'-Uridyl)-Tetraphosphate Uridylohydrolase (EC 3.6.1.17), encoded by tth:TT_C1859.
- CTP + H2O + H+ <-> NH3 + UTP in the cytosol. CTP aminohydrolase (EC 3.5.4.13), encoded by ppc:HMPREF9154_2847.
- H2O + UTP -> PPi + 2 H+ + UMP in the cytosol. Uridine triphosphate pyrophosphohydrolase (EC 3.6.1.19, 3.6.1.8), encoded by nah:F5544_28270.
- UTP + Cytidine <-> UDP + CMP + H+ in the cytosol. UTP:cytidine 5'-phosphotransferase (EC 2.7.1.48), encoded by dva:DAD186_15460.
- dCMP + H2O -> Deoxycytidine + Phosphate in the cytosol. 5'-Nucleotidase (Dcmp) (EC 3.1.3.-, 3.1.3.5), encoded by ppc:HMPREF9154_1755 or ppc:HMPREF9154_0296 or actn:L083_1198 or bana:BARAN1_0251.
- H2O + H+ + Deoxycytidine <-> NH3 + Deoxyuridine in the cytosol. Deoxycytidine aminohydrolase (EC 3.5.4.14, 3.5.4.5), encoded by dau:Daud_2046 or ppc:HMPREF9154_1131.
- ATP + Deoxyuridine <-> ADP + H+ + dUMP in the cytosol. ATP:deoxyuridine 5'-phosphotransferase (EC 2.7.1.21), encoded by ppc:HMPREF9154_1532.
- dUMP + H2O -> Deoxyuridine + Phosphate in the cytosol. 5'-Nucleotidase (Dump) (EC 3.1.3.5), encoded by ppc:HMPREF9154_1755 or ppc:HMPREF9154_0296 or actn:L083_1198 or bana:BARAN1_0251.
- 5-10-Methylenetetrahydrofolate + dUMP -> dTMP + Dihydrofolate in the cytosol. 5,10-Methylenetetrahydrofolate:dUMP C-methyltransferase (EC 2.1.1.45), encoded by ppc:HMPREF9154_0976.
- dTMP + H2O -> Thymidine + Phosphate in the cytosol. 5'-nucleotidase (dTMP) (EC 3.1.3.35, 3.1.3.5), encoded by ppc:HMPREF9154_1755 or ppc:HMPREF9154_0296 or actn:L083_1198 or bana:BARAN1_0251.
- Thymidine + ATP <-> dTMP + ADP + H+ in the cytosol. ATP:thymidine 5'-phosphotransferase (EC 2.7.1.21), encoded by ppc:HMPREF9154_1532.
- CMP + H2O -> Cytidine + Phosphate in the cytosol. Cytidine-5'-Monophosphate Phosphohydrolase (EC 3.1.3.5, 3.1.3.91), encoded by ppc:HMPREF9154_1755 or ppc:HMPREF9154_0296 or actn:L083_1198 or bana:BARAN1_0251.
- ATP + Cytidine <-> ADP + CMP + H+ in the cytosol. ATP:cytidine 5'-phosphotransferase (EC 2.7.1.-, 2.7.1.213, 2.7.1.48), encoded by dva:DAD186_15460.
- GTP + Cytidine <-> GDP + CMP + H+ in the cytosol. GTP:cytidine 5'-phosphotransferase (EC 2.7.1.-, 2.7.1.48), encoded by dva:DAD186_15460.
- dCTP + H2O + H+ <-> dUTP + NH3 in the cytosol. Dctp Deaminase (EC 3.5.4.13), encoded by ppc:HMPREF9154_2847.
- H2O + dUTP -> PPi + 2 H+ + dUMP in the cytosol. Dutp Pyrophosphatase (EC 3.6.1.19, 3.6.1.23), encoded by cst:CLOST_0588 or ppc:HMPREF9154_0588 or ppc:HMPREF9154_0975 or ppc:HMPREF9154_1536.
- H2O + CMP <-> Cytosine + alpha-D-Ribose 5-phosphate in the cytosol. Cytidine-5'-Monophosphate Phosphoribohydrolase (EC 3.2.2.10), encoded by msx:AU14_07895.
- Cytosine + H2O + H+ -> Uracil + NH3 in the cytosol. Cytosine aminohydrolase (EC 3.5.4.1), encoded by brad:BF49_1194 or sfa:Sfla_2548.
- CTP + H2O -> PPi + CMP + 2 H+ in the cytosol. Ctp Diphosphohydrolase (Diphosphate-Forming) (EC 3.6.1.-, 3.6.1.65, 3.6.1.8), encoded by nah:F5544_28270.
- H2O + UDP-glucose -> Glucose-1-phosphate + 2 H+ + UMP in the cytosol. Udpglucose Pyrophosphohydrolase (EC 3.6.1.45, 3.6.1.8, 3.6.1.9), encoded by nah:F5544_28270.
- H2O + 2 ATP + L-Glutamine + H2CO3 -> 2 ADP + Phosphate + L-Glutamate + 2 H+ + Carbamoylphosphate in the cytosol. CARBPSYN-RXN (EC 6.3.5.5), encoded by ppc:HMPREF9154_1624 or ske:Sked_22630 or ppc:HMPREF9154_1625 or haxi:HAALTHF_04080n.
- L-Aspartate + Carbamoylphosphate -> N-Carbamoyl-L-aspartate + Phosphate + H+ in the cytosol. ASPCARBTRANS-RXN (EC 2.1.3.2), encoded by ppc:HMPREF9154_1870.
- H+ + N-Carbamoyl-L-aspartate <-> H2O + S-Dihydroorotate in the cytosol. Dihydroorotase (EC 3.5.2.3), encoded by ppc:HMPREF9154_1871.
- S-Dihydroorotate + O2 -> H2O2 + Orotate in the cytosol. Dihydroorotate Dehydrogenase (Ambiguous) (EC 1.3.3.1, 1.3.98.1), encoded by ppc:HMPREF9154_0752.
- PPi + H+ + Orotidylic acid <-> Orotate + PRPP in the cytosol. OPRT (EC 2.4.2.10), encoded by ppc:HMPREF9154_0914.
- Chinone + S-Dihydroorotate <-> Orotate + Quinol in the cytosol. (S)-dihydroorotate:quinone oxidoreductase (EC 1.3.5.2), encoded by ppc:HMPREF9154_1623.
- ATP + CMP + H+ <-> ADP + CDP in the cytosol. Cytidylate Kinase (EC 2.7.4.14, 2.7.4.25), encoded by ppc:HMPREF9154_1604.
- Hydracrylic acid + NADP <-> NADPH + H+ + 3-Oxopropanoate in the cytosol. 3-Hydroxypropionate:Nadp+ Oxidoreductase (EC 1.1.1.-, 1.1.1.298), encoded by gba:J421_2815 or boa:Bovatus_00257 or ljr:NCTC11533_01402.
- 2',3'-Cyclic UMP + H2O <-> 3'-UMP + H+ in the cytosol. 2',3'-Cyclic UMP 3'-nucleotidohydrolase (EC 3.1.4.16), encoded by ppc:HMPREF9154_2339.
- H2O + 3'-UMP -> Phosphate + Uridine in the cytosol. 3'-nucleotidase (3'-UMP) (EC 3.1.3.6), encoded by ppc:HMPREF9154_2339.
- 2',3'-Cyclic CMP + H2O <-> 3'-CMP + H+ in the cytosol. 2',3'-Cyclic CMP 3'-nucleotidohydrolase (EC 3.1.4.16), encoded by ppc:HMPREF9154_2339.
- H2O + 3'-CMP -> Phosphate + Cytidine in the cytosol. 3'-nucleotidase (3'-cMP) (EC 3.1.3.6), encoded by ppc:HMPREF9154_2339.

Genes: brad:BF49_1194, sfa:Sfla_2548, ppc:HMPREF9154_1622, ppc:HMPREF9154_3177, mhad:B586_16720, tfa:BW733_11380, pace:A6070_00600, tth:TT_C1859, ppc:HMPREF9154_1755, ppc:HMPREF9154_0296, actn:L083_1198, bana:BARAN1_0251, ppc:HMPREF9154_3163, ppc:HMPREF9154_1142, rhs:A3Q41_02558, ppc:HMPREF9154_2373, ppc:HMPREF9154_2847, msx:AU14_07895, nah:F5544_28270, ppc:HMPREF9154_1111, ppc:HMPREF9154_1604, ppc:HMPREF9154_0976, ppc:HMPREF9154_1624, ske:Sked_22630, ppc:HMPREF9154_1625, haxi:HAALTHF_04080n, ppc:HMPREF9154_0914, ppc:HMPREF9154_0752, dps:DP2809, ace:Acel_1971, ppc:HMPREF9154_2696, sesp:BN6_03330, mkr:MKOR_38700, ppc:HMPREF9154_1988, cst:CLOST_0588, ppc:HMPREF9154_0588, ppc:HMPREF9154_0975, ppc:HMPREF9154_1536, dva:DAD186_15460, gba:J421_2815, boa:Bovatus_00257, ljr:NCTC11533_01402, ppc:HMPREF9154_2943, ppc:HMPREF9154_1870, ppc:HMPREF9154_2339, dau:Daud_2046, ppc:HMPREF9154_1131, ppc:HMPREF9154_1871, ppc:HMPREF9154_1532, ppc:HMPREF9154_1623